One subsystem of AGORA2 Lactobacillus ruminis ATCC 25644, a genome-scale metabolic model of Lactobacillus ruminis ATCC 25644, version 2.01: 3 reactions and 2 genes.
Reactions are grouped by the subsystem they have in other AGORA2 strains.

- 2-phosphonatoglycolate(3-) + H2O -> glycolate + phosphate in the cytoplasm. Phosphoglycolate Phosphatase (EC 3.1.3.18), encoded by 525362.3.peg.268. MetaNetX MNXR4193.
- 2-Hydroxy-3-oxopropanoate + H+ + NADH -> D-glycerate + NAD+ in the cytoplasm. tartronate semialdehyde reductase irreversible, encoded by 525362.3.peg.1598.
- 2-Hydroxy-3-oxopropanoate + H+ + NADPH <-> D-glycerate + NADP+ in the cytoplasm. tartronate semialdehyde reductase, NADP (EC 1.1.1.60), encoded by 525362.3.peg.1598. MetaNetX MNXR6034.

Genes: 525362.3.peg.268, 525362.3.peg.1598

Subsystem: Glyoxylate and dicarboxylate metabolism